Model Exported from COBRA Toolbox (emilpaulitz/PCM): Thiamine metabolism
Organism: an organism or community that the file does not name
16 reactions and 5 genes.

reaction | equation | compartment | EC | gene rule | PMID
L-cysteine:[enzyme]-cysteine sulfurtransferase | Cysteine + [Enzyme]-cysteine <-> L-Alanine + [Enzyme]-S-sulfanylcysteine | chloroplast | 2.8.1.7 | ATSus_1_1G17310 | -
2-Formamido-5-phospo-ribosyl acetamide cyclo-ligase | Adenosine 5-triphosphate + 5-phosphoribosyl-N-formyl glycineamidine -> Adenosine 5-diphosphate + Orthophosphate + H+, proton + 5-Aminoimidazole ribonucleotide | chloroplast | 6.3.3.1 | ATSus_1_3G50760 | -
2-methyl-4-amino-5-hydroxymethylpyrimidine-diphosphate:4-methyl-5-(2-phosphoethyl)-thiazole 2-methyl-4-aminopyridine-5-methenyltransferase | H+, proton + 4-Amino-5-hydroxymethyl-2-methylpyrimidine diphosphate + 4-Methyl-5-(2-phosphooxyethyl)thiazole -> Diphosphate, Pyrophosphate + Thiamin monophosphate | chloroplast | 2.5.1.3 | At1g22940 | -
2-methyl-4-amino-5-hydroxymethylpyrimidine-diphosphate:2-(2-carboxy-4-methylthiazol-5-yl)ethyl phosphate 2-methyl-4-aminopyrimidine-5-methenyltransferase | 4-Amino-5-hydroxymethyl-2-methylpyrimidine diphosphate + 2-(2-Carboxy-4-methylthiazol-5-yl)ethyl phosphate <-> CO2, carbon dioxide + Diphosphate, Pyrophosphate + H+, proton + Thiamin monophosphate | chloroplast | 2.5.1.3 | At1g22940 | -
ATP:4-amino-5-hydroxymethyl-2-methylpyrimidine 5-phosphotransferase | Adenosine 5-triphosphate + H+, proton + 4-Amino-5-hydroxymethyl-2-methylpyrimidine -> Adenosine 5-diphosphate + 4-Amino-2-methyl-5-(phosphooxymethyl)pyrimidine | chloroplast | 2.7.1.49 | At1g22940 | -
ATP:4-amino-2-methyl-5-phosphomethylpyrimidine phosphotransferase | Adenosine 5-triphosphate + 4-Amino-2-methyl-5-(phosphooxymethyl)pyrimidine -> Adenosine 5-diphosphate + 2 H+, proton + 4-Amino-5-hydroxymethyl-2-methylpyrimidine diphosphate | chloroplast | 2.7.4.7 | - | -
5-amino-1-(5-phospho-D-ribosyl)imidazole formate-lyase (decarboxylating, 4-amino-2-methyl-5-phosphomethylpyrimidine-forming) | S-Adenosylmethionine + 5-Aminoimidazole ribonucleotide <-> Formate + L-Methionine + H+, proton + 5'-Deoxyadenosine + 4-Amino-2-methyl-5-(phosphooxymethyl)pyrimidine + CO | chloroplast | 4.1.99.17 | At2g29630 | -
NAD+:glycine ADP-D-ribosyltransferase (dehydroalanine-producing) | NAD+ + Glycine + H+, proton + [Protein]-L-cysteine -> 3 H2O, water + ADP-5-ethyl-4-methylthiazole-2-carboxylate + Nicotinamide + [Protein]-dehydroalanine | chloroplast | 2.4.2.60 | At5g54770 | -
thiamin monophosphate phosphohydrolase | H2O, water + Thiamin monophosphate -> Orthophosphate + Thiamine | chloroplast | 3.1.3.1, 3.1.3.100, 3.1.3.2 | - | -
ATP:thiamine diphosphotransferase | Adenosine 5-triphosphate + Thiamine -> Adenosine 5-monophosphate + ThPP, Thiamine pyrophosphate + H+, proton | chloroplast | 2.7.6.2 | - | -
R10711 | H2O, water + ADP-5-ethyl-4-methylthiazole-2-carboxylate <-> Adenosine 5-monophosphate + 2 H+, proton + 2-(2-Carboxy-4-methylthiazol-5-yl)ethyl phosphate | chloroplast | - | At5g54770 | -
unknown reaction; added to make thiamine phostphate biosynthesis possible | H+, proton + Hydrosulfide + [Protein]-dehydroalanine -> [Protein]-L-cysteine | chloroplast | - | - | -
thiamin diphosphate phosphohydrolase | H2O, water + ThPP, Thiamine pyrophosphate <-> Orthophosphate + H+, proton + Thiamin monophosphate | chloroplast | 3.6.1.15 | - | -
ATP:thiamin-phosphate phosphotransferase | Adenosine 5-triphosphate + Thiamin monophosphate -> Adenosine 5-diphosphate + ThPP, Thiamine pyrophosphate | chloroplast | 2.7.4.16 | - | -
thiamin hydrolase | H2O, water + Thiamine -> H+, proton + 4-Amino-5-hydroxymethyl-2-methylpyrimidine + 5-(2-Hydroxyethyl)-4-methylthiazole | chloroplast | 3.5.99.2 | - | -
ATP:4-methyl-5-(2-hydroxyethyl)thiazole 2-phosphotransferase | Adenosine 5-triphosphate + 5-(2-Hydroxyethyl)-4-methylthiazole -> Adenosine 5-diphosphate + H+, proton + 4-Methyl-5-(2-phosphooxyethyl)thiazole | chloroplast | 2.7.1.50 | - | -